Pathway: Biosynthesis of amino acids - Alicyclobacillus acidoterrestris
KEGG pathway aaco01230
Organism: Alicyclobacillus acidoterrestris (Prokaryotes > Bacteria > Bacilli > Alicyclobacillus)
The steps and any description are KEGG's general ones. This genome's genes are matched to them by orthology.
Class: Pathway map

This map presents a modular architecture of the biosynthesis pathways of twenty amino acids, which may be viewed as consisting of the core part and its extensions. The core part is the KEGG module for conversion of three-carbon compounds from glyceraldehyde-3P to pyruvate, together with the pathways around serine and glycine. This KEGG module is the most conserved one in the KEGG MODULE database and is found in almost all the completely sequenced genomes. The extensions are the pathways containing the reaction modules RM001, RM033, RM032, and RM002 for biosynthesis of branched-chain amino acids (left) and basic amino acids (bottom), and the pathways for biosynthesis of histidine and aromatic amino acids (top right). It is interesting to note that the so-called essential amino acids that cannot be synthesized in human and other organisms generally appear in these extensions. Furthermore, the bottom extension of basic amino acids appears to be most divergent containing multiple pathways for lysine biosynthesis and multiple gene sets for arginine biosynthesis.

## Valine/isoleucine biosynthesis, pyruvate => valine / 2-oxobutanoate => isoleucine (module M00019, complete in this genome)
(1) Pyruvate => (S)-2-Acetolactate. (S)-2-Acetolactate + CO2 <=> 2 Pyruvate (R00226, EC 2.2.1.6). Catalysed by acetolactate synthase I/II/III large subunit: K1I37_03235, ilvB (K1I37_17065); acetolactate synthase I/III small subunit: ilvN (K1I37_17060).
(2) (S)-2-Acetolactate <=> 3-Hydroxy-3-methyl-2-oxobutanoic acid (R05071, EC 1.1.1.86). Catalysed by ketol-acid reductoisomerase: ilvC (K1I37_17055).
(3) 3-Hydroxy-3-methyl-2-oxobutanoic acid => (R)-2,3-Dihydroxy-3-methylbutanoate. (R)-2,3-Dihydroxy-3-methylbutanoate + NADP+ <=> 3-Hydroxy-3-methyl-2-oxobutanoic acid + NADPH + H+ (R04440, EC 1.1.1.86). Catalysed by ketol-acid reductoisomerase: ilvC.
Alternative to steps 2-3: (S)-2-Acetolactate => (R)-2,3-Dihydroxy-3-methylbutanoate. (R)-2,3-Dihydroxy-3-methylbutanoate + NADP+ <=> (S)-2-Acetolactate + NADPH + H+ (R04439, EC 1.1.1.86). Catalysed by ketol-acid reductoisomerase: ilvC.
(4) (R)-2,3-Dihydroxy-3-methylbutanoate => 3-Methyl-2-oxobutanoic acid. (R)-2,3-Dihydroxy-3-methylbutanoate <=> 3-Methyl-2-oxobutanoic acid + H2O (R04441, EC 4.2.1.9). Catalysed by dihydroxy-acid dehydratase: K1I37_00725, ilvD (K1I37_17070).
(5) 3-Methyl-2-oxobutanoic acid <=> L-Valine. L-Valine + 2-Oxoglutarate <=> 3-Methyl-2-oxobutanoic acid + L-Glutamate (R01214, EC 2.6.1.42). Catalysed by branched-chain amino acid aminotransferase: ilvE (K1I37_17075).
(6) New starting compound: 2-Oxobutanoate => (S)-2-Aceto-2-hydroxybutanoate. Pyruvate + 2-Oxobutanoate <=> (S)-2-Aceto-2-hydroxybutanoate + CO2 (R08648, EC 2.2.1.6). Catalysed by acetolactate synthase I/II/III large subunit: K1I37_03235, ilvB; acetolactate synthase I/III small subunit: ilvN.
(7) (S)-2-Aceto-2-hydroxybutanoate <=> (R)-3-Hydroxy-3-methyl-2-oxopentanoate (R05069, EC 1.1.1.86). Catalysed by ketol-acid reductoisomerase: ilvC.
(8) (R)-3-Hydroxy-3-methyl-2-oxopentanoate => (R)-2,3-Dihydroxy-3-methylpentanoate. (R)-2,3-Dihydroxy-3-methylpentanoate + NADP+ <=> (R)-3-Hydroxy-3-methyl-2-oxopentanoate + NADPH + H+ (R05068, EC 1.1.1.86). Catalysed by ketol-acid reductoisomerase: ilvC.
(9) (R)-2,3-Dihydroxy-3-methylpentanoate => (S)-3-Methyl-2-oxopentanoic acid. (R)-2,3-Dihydroxy-3-methylpentanoate <=> (S)-3-Methyl-2-oxopentanoic acid + H2O (R05070, EC 4.2.1.9). Catalysed by dihydroxy-acid dehydratase: K1I37_00725, ilvD.
(10) (S)-3-Methyl-2-oxopentanoic acid <=> L-Isoleucine. L-Isoleucine + 2-Oxoglutarate <=> (S)-3-Methyl-2-oxopentanoic acid + L-Glutamate (R02199, EC 2.6.1.42). Catalysed by branched-chain amino acid aminotransferase: ilvE.

## Lysine biosynthesis, succinyl-DAP pathway, aspartate => lysine (module M00016, complete in this genome)
(1) L-Aspartate => 4-Phospho-L-aspartate. ATP + L-Aspartate <=> ADP + 4-Phospho-L-aspartate (R00480, EC 2.7.2.4). Catalysed by aspartate kinase: K1I37_08885, dapG (K1I37_10345).
(2) 4-Phospho-L-aspartate => L-Aspartate 4-semialdehyde. L-Aspartate 4-semialdehyde + Orthophosphate + NADP+ <=> 4-Phospho-L-aspartate + NADPH + H+ (R02291, EC 1.2.1.11). Catalysed by aspartate-semialdehyde dehydrogenase: K1I37_10340.
(3) L-Aspartate 4-semialdehyde => (2S,4S)-4-Hydroxy-2,3,4,5-tetrahydrodipicolinate. L-Aspartate 4-semialdehyde + Pyruvate <=> (2S,4S)-4-Hydroxy-2,3,4,5-tetrahydrodipicolinate + H2O (R10147, EC 4.3.3.7). Catalysed by 4-hydroxy-tetrahydrodipicolinate synthase: dapA (K1I37_10350).
(4) (2S,4S)-4-Hydroxy-2,3,4,5-tetrahydrodipicolinate => 2,3,4,5-Tetrahydrodipicolinate. 2,3,4,5-Tetrahydrodipicolinate + NAD+ + H2O <=> (2S,4S)-4-Hydroxy-2,3,4,5-tetrahydrodipicolinate + NADH + H+ (R04198, EC 1.17.1.8). Catalysed by 4-hydroxy-tetrahydrodipicolinate reductase: dapB (K1I37_11475). Alternatively: 2,3,4,5-Tetrahydrodipicolinate + NADP+ + H2O <=> (2S,4S)-4-Hydroxy-2,3,4,5-tetrahydrodipicolinate + NADPH + H+ (R04199, EC 1.17.1.8). Catalysed by 4-hydroxy-tetrahydrodipicolinate reductase: dapB.
(5) 2,3,4,5-Tetrahydrodipicolinate => N-Succinyl-2-L-amino-6-oxoheptanedioate. Succinyl-CoA + 2,3,4,5-Tetrahydrodipicolinate + H2O <=> CoA + N-Succinyl-2-L-amino-6-oxoheptanedioate (R04365, EC 2.3.1.117). Catalysed by 2,3,4,5-tetrahydropyridine-2,6-dicarboxylate N-succinyltransferase: dapD (K1I37_02615).
(6) N-Succinyl-2-L-amino-6-oxoheptanedioate => N-Succinyl-LL-2,6-diaminoheptanedioate. N-Succinyl-LL-2,6-diaminoheptanedioate + 2-Oxoglutarate <=> N-Succinyl-2-L-amino-6-oxoheptanedioate + L-Glutamate (R04475, EC 2.6.1.17). Catalysed by acetylornithine/N-succinyldiaminopimelate aminotransferase: K1I37_08855.
(7) N-Succinyl-LL-2,6-diaminoheptanedioate => LL-2,6-Diaminoheptanedioate. N-Succinyl-LL-2,6-diaminoheptanedioate + H2O <=> Succinate + LL-2,6-Diaminoheptanedioate (R02734, EC 3.5.1.18). Catalysed by succinyl-diaminopimelate desuccinylase: pepV (K1I37_11865).
(8) LL-2,6-Diaminoheptanedioate <=> meso-2,6-Diaminoheptanedioate (R02735, EC 5.1.1.7). Catalysed by diaminopimelate epimerase: dapF (K1I37_13040).
(9) meso-2,6-Diaminoheptanedioate => L-Lysine. meso-2,6-Diaminoheptanedioate <=> L-Lysine + CO2 (R00451, EC 4.1.1.20). Catalysed by diaminopimelate decarboxylase: lysA (K1I37_05335).

## Methionine biosynthesis, aspartate => homoserine => methionine (module M00017, complete in this genome)
(1) L-Aspartate => 4-Phospho-L-aspartate. Reaction R00480 (K1I37_08885, dapG), as in step 1 of module M00016.
(2) 4-Phospho-L-aspartate => L-Aspartate 4-semialdehyde. Reaction R02291 (K1I37_10340), as in step 2 of module M00016.
(3) L-Aspartate 4-semialdehyde => L-Homoserine. L-Homoserine + NAD+ <=> L-Aspartate 4-semialdehyde + NADH + H+ (R01773, EC 1.1.1.3). Catalysed by homoserine dehydrogenase: K1I37_10895, K1I37_17080. Alternatively: L-Homoserine + NADP+ <=> L-Aspartate 4-semialdehyde + NADPH + H+ (R01775, EC 1.1.1.3). Catalysed by homoserine dehydrogenase: K1I37_10895, K1I37_17080.
(4) L-Homoserine => O-Succinyl-L-homoserine. Succinyl-CoA + L-Homoserine <=> CoA + O-Succinyl-L-homoserine (R01777, EC 2.3.1.46). Catalysed by homoserine O-succinyltransferase/O-acetyltransferase: metA (K1I37_13670).
(5) O-Succinyl-L-homoserine => L-Cystathionine. O-Succinyl-L-homoserine + L-Cysteine <=> L-Cystathionine + Succinate (R03260, EC 2.5.1.48). Catalysed by cystathionine gamma-synthase: K1I37_07125.
(6) From the product of step 3: L-Homoserine => O-Phospho-L-homoserine. ATP + L-Homoserine <=> ADP + O-Phospho-L-homoserine (R01771, EC 2.7.1.39). Catalysed by homoserine kinase: thrB (K1I37_08090).
(7) O-Phospho-L-homoserine => L-Cystathionine. Reaction R13363. No gene is listed for this step.
(8) L-Cystathionine => L-Homocysteine. L-Cystathionine + H2O <=> L-Homocysteine + Ammonia + Pyruvate (R01286, EC 4.4.1.13). Catalysed by cysteine-S-conjugate beta-lyase: K1I37_12640.
(9) L-Homocysteine => L-Methionine. 5-Methyltetrahydrofolate + L-Homocysteine <=> Tetrahydrofolate + L-Methionine (R00946, EC 2.1.1.13). Catalysed by 5-methyltetrahydrofolate--homocysteine methyltransferase: metH (K1I37_10850); methionine synthase / methylenetetrahydrofolate reductase (NADH): K1I37_10855.

## Tryptophan biosynthesis, chorismate => tryptophan (module M00023, complete in this genome)
(1) Chorismate => Anthranilate. Chorismate + Ammonia <=> Anthranilate + Pyruvate + H2O (R00985, EC 4.1.3.27). Catalysed by anthranilate synthase component I: K1I37_08745; anthranilate synthase component II: K1I37_08740. Alternatively: Chorismate + L-Glutamine <=> Anthranilate + Pyruvate + L-Glutamate (R00986, EC 4.1.3.27). Catalysed by anthranilate synthase component I: K1I37_08745; anthranilate synthase component II: K1I37_08740.
(2) Anthranilate => N-(5-Phospho-D-ribosyl)anthranilate. N-(5-Phospho-D-ribosyl)anthranilate + Diphosphate <=> Anthranilate + 5-Phospho-alpha-D-ribose 1-diphosphate (R01073, EC 2.4.2.18). Catalysed by anthranilate phosphoribosyltransferase: trpD (K1I37_11610).
(3) N-(5-Phospho-D-ribosyl)anthranilate <=> 1-(2-Carboxyphenylamino)-1-deoxy-D-ribulose 5-phosphate (R03509, EC 5.3.1.24). Catalysed by phosphoribosylanthranilate isomerase: K1I37_11600.
(4) 1-(2-Carboxyphenylamino)-1-deoxy-D-ribulose 5-phosphate => Indoleglycerol phosphate. 1-(2-Carboxyphenylamino)-1-deoxy-D-ribulose 5-phosphate <=> Indoleglycerol phosphate + CO2 + H2O (R03508, EC 4.1.1.48). Catalysed by indole-3-glycerol phosphate synthase: trpC (K1I37_11605).
(5) Indoleglycerol phosphate => L-Tryptophan. L-Serine + Indoleglycerol phosphate <=> L-Tryptophan + D-Glyceraldehyde 3-phosphate + H2O (R02722, EC 4.2.1.20). Catalysed by tryptophan synthase alpha chain: trpA (K1I37_11590); tryptophan synthase beta chain: trpB (K1I37_11595).

## Glycolysis, core module involving three-carbon compounds (module M00002, complete in this genome)
(1) Glycerone phosphate <=> D-Glyceraldehyde 3-phosphate. D-Glyceraldehyde 3-phosphate <=> Glycerone phosphate (R01015, EC 5.3.1.1). Catalysed by triosephosphate isomerase (TIM): tpiA (K1I37_05380).
(2) D-Glyceraldehyde 3-phosphate <=> 3-Phospho-D-glyceroyl phosphate. D-Glyceraldehyde 3-phosphate + Orthophosphate + NAD+ <=> 3-Phospho-D-glyceroyl phosphate + NADH + H+ (R01061, EC 1.2.1.12). Catalysed by glyceraldehyde 3-phosphate dehydrogenase (phosphorylating): gap (K1I37_15670), gap (K1I37_17275).
(3) 3-Phospho-D-glyceroyl phosphate <=> 3-Phospho-D-glycerate. ATP + 3-Phospho-D-glycerate <=> ADP + 3-Phospho-D-glyceroyl phosphate (R01512, EC 2.7.2.3). Catalysed by phosphoglycerate kinase: K1I37_05375.
(4) 3-Phospho-D-glycerate <=> 2-Phospho-D-glycerate. 2-Phospho-D-glycerate <=> 3-Phospho-D-glycerate (R01518, EC 5.4.2.12). Catalysed by 2,3-bisphosphoglycerate-independent phosphoglycerate mutase: gpmI (K1I37_05385).
(5) 2-Phospho-D-glycerate <=> Phosphoenolpyruvate. 2-Phospho-D-glycerate <=> Phosphoenolpyruvate + H2O (R00658, EC 4.2.1.11). Catalysed by enolase 1/2/3: eno (K1I37_05390).
(6) Phosphoenolpyruvate => Pyruvate. ATP + Pyruvate <=> ADP + Phosphoenolpyruvate (R00200, EC 2.7.1.40). Catalysed by pyruvate kinase: pyk (K1I37_18140).

## Pentose phosphate pathway, non-oxidative phase, fructose-6P => ribose-5P (module M00007, complete in this genome)
(1) D-Fructose 6-phosphate + D-Glyceraldehyde 3-phosphate <=> D-Erythrose 4-phosphate + D-Xylulose 5-phosphate (R01067, EC 2.2.1.1). Catalysed by transketolase: tkt (K1I37_07290).
(2) D-Erythrose 4-phosphate + D-Fructose 6-phosphate <=> Sedoheptulose 7-phosphate + D-Glyceraldehyde 3-phosphate. Sedoheptulose 7-phosphate + D-Glyceraldehyde 3-phosphate <=> D-Erythrose 4-phosphate + D-Fructose 6-phosphate (R08575, EC 2.2.1.2). Catalysed by transaldolase: tal (K1I37_00510), fsa (K1I37_02750), fsa (K1I37_20310).
(3) Sedoheptulose 7-phosphate + D-Glyceraldehyde 3-phosphate <=> D-Ribose 5-phosphate + D-Xylulose 5-phosphate (R01641, EC 2.2.1.1). Catalysed by transketolase: tkt.
(4) D-Xylulose 5-phosphate <=> D-Ribulose 5-phosphate. D-Ribulose 5-phosphate <=> D-Xylulose 5-phosphate (R01529, EC 5.1.3.1). Catalysed by ribulose-phosphate 3-epimerase: rpe (K1I37_09370), K1I37_19435.
(5) D-Ribulose 5-phosphate <=> D-Ribose 5-phosphate. D-Ribose 5-phosphate <=> D-Ribulose 5-phosphate (R01056, EC 5.3.1.6). Catalysed by ribose 5-phosphate isomerase A: rpiA (K1I37_12800); ribose 5-phosphate isomerase B: rpiB (K1I37_00495).

## Citrate cycle, first carbon oxidation, oxaloacetate => 2-oxoglutarate (module M00010, complete in this genome)
(1) Oxaloacetate + Acetyl-CoA => Citrate. Citrate + CoA <=> Acetyl-CoA + H2O + Oxaloacetate (R00351, EC 2.3.3.1). Catalysed by citrate synthase: K1I37_17020.
(2) Citrate => Isocitrate. Citrate <=> cis-Aconitate + H2O (R01325, EC 4.2.1.3). Catalysed by aconitate hydratase: acnA (K1I37_07160). Then: Isocitrate <=> cis-Aconitate + H2O (R01900, EC 4.2.1.3). Catalysed by aconitate hydratase: acnA. Alternatively: Citrate <=> Isocitrate (R01324, EC 4.2.1.3). Catalysed by aconitate hydratase: acnA.
(3) Isocitrate => 2-Oxoglutarate. Isocitrate + NADP+ <=> Oxalosuccinate + NADPH + H+ (R01899, EC 1.1.1.42). Catalysed by isocitrate dehydrogenase: icd (K1I37_18120). Then: Oxalosuccinate <=> 2-Oxoglutarate + CO2 (R00268, EC 1.1.1.42). Catalysed by isocitrate dehydrogenase: icd. Alternatively: Isocitrate + NADP+ <=> 2-Oxoglutarate + CO2 + NADPH + H+ (R00267, EC 1.1.1.42). Catalysed by isocitrate dehydrogenase: icd. Alternatively: Isocitrate + NAD+ <=> 2-Oxoglutarate + CO2 + NADH + H+ (R00709, EC 1.1.1.41). Catalysed by isocitrate dehydrogenase (NAD+): K1I37_04650.

## Proline biosynthesis, glutamate => proline (module M00015, complete in this genome)
(1) L-Glutamate => L-Glutamyl 5-phosphate. ATP + L-Glutamate <=> ADP + L-Glutamyl 5-phosphate (R00239, EC 2.7.2.11). Catalysed by glutamate 5-kinase: proB (K1I37_17395).
(2) L-Glutamyl 5-phosphate => L-Glutamate 5-semialdehyde. L-Glutamate 5-semialdehyde + Orthophosphate + NADP+ <=> L-Glutamyl 5-phosphate + NADPH + H+ (R03313, EC 1.2.1.41). Catalysed by glutamate-5-semialdehyde dehydrogenase: K1I37_17390.
(3) L-Glutamate 5-semialdehyde => (S)-1-Pyrroline-5-carboxylate. L-Glutamate 5-semialdehyde <=> (S)-1-Pyrroline-5-carboxylate + H2O (R03314). Non-enzymatic.
(4) (S)-1-Pyrroline-5-carboxylate => L-Proline. L-Proline + NADP+ <=> (S)-1-Pyrroline-5-carboxylate + NADPH + H+ (R01251, EC 1.5.1.2). Catalysed by pyrroline-5-carboxylate reductase: proC (K1I37_06830), proC (K1I37_19630).

## Pentose phosphate pathway, archaea, fructose-6P => ribose-5P (module M00580, complete in this genome)
(1) D-Fructose 6-phosphate <=> D-arabino-Hex-3-ulose 6-phosphate. D-arabino-Hex-3-ulose 6-phosphate <=> D-Fructose 6-phosphate (R05339, EC 5.3.1.27). Catalysed by 6-phospho-3-hexuloisomerase: hxlB (K1I37_20300).
(2) D-arabino-Hex-3-ulose 6-phosphate <=> D-Ribulose 5-phosphate. D-Ribulose 5-phosphate + Formaldehyde <=> D-arabino-Hex-3-ulose 6-phosphate (R05338, EC 4.1.2.43). Catalysed by 3-hexulose-6-phosphate synthase: hxlA (K1I37_20295).
(3) D-Ribulose 5-phosphate <=> D-Ribose 5-phosphate. Reaction R01056 (rpiA, rpiB), as in step 5 of module M00007.

## Arginine biosynthesis, ornithine => arginine (module M00844, complete in this genome)
(1) Carbamoyl phosphate + L-Ornithine => L-Citrulline. Carbamoyl phosphate + L-Ornithine <=> Orthophosphate + L-Citrulline (R01398, EC 2.1.3.3). Catalysed by ornithine carbamoyltransferase: argF (K1I37_08870).
(2) L-Citrulline + L-Aspartate => N-(L-Arginino)succinate. ATP + L-Citrulline + L-Aspartate <=> AMP + Diphosphate + N-(L-Arginino)succinate (R01954, EC 6.3.4.5). Catalysed by argininosuccinate synthase: K1I37_08875.
(3) N-(L-Arginino)succinate => L-Arginine + Fumarate. N-(L-Arginino)succinate <=> Fumarate + L-Arginine (R01086, EC 4.3.2.1). Catalysed by argininosuccinate lyase: argH (K1I37_08880).

## Cysteine biosynthesis, serine => cysteine (module M00021, complete in this genome)
(1) L-Serine => O-Acetyl-L-serine. L-Serine + Acetyl-CoA <=> O-Acetyl-L-serine + CoA (R00586, EC 2.3.1.30). Catalysed by serine O-acetyltransferase: K1I37_18290.
(2) O-Acetyl-L-serine + Hydrogen sulfide => L-Cysteine. O-Acetyl-L-serine + Hydrogen sulfide <=> L-Cysteine + Acetate (R00897, EC 2.5.1.47). Catalysed by cysteine synthase: cysK (K1I37_18195), cysK (K1I37_20085).

## Lysine biosynthesis, acetyl-DAP pathway, aspartate => lysine (module M00525, partly present)
(1) L-Aspartate => 4-Phospho-L-aspartate. Reaction R00480 (K1I37_08885, dapG), as in step 1 of module M00016.
(2) 4-Phospho-L-aspartate => L-Aspartate 4-semialdehyde. Reaction R02291 (K1I37_10340), as in step 2 of module M00016.
(3) L-Aspartate 4-semialdehyde => (2S,4S)-4-Hydroxy-2,3,4,5-tetrahydrodipicolinate. Reaction R10147 (dapA), as in step 3 of module M00016.
(4) (2S,4S)-4-Hydroxy-2,3,4,5-tetrahydrodipicolinate => 2,3,4,5-Tetrahydrodipicolinate. Reaction R04198 (dapB), as in step 4 of module M00016. Alternatively: Reaction R04199 (dapB), as in step 4 of module M00016.
(5) 2,3,4,5-Tetrahydrodipicolinate => N-Acetyl-L-2-amino-6-oxopimelate. Reaction R04364. No gene is listed for this step.
(6) N-Acetyl-L-2-amino-6-oxopimelate => N6-Acetyl-LL-2,6-diaminoheptanedioate. N6-Acetyl-LL-2,6-diaminoheptanedioate + 2-Oxoglutarate <=> N-Acetyl-L-2-amino-6-oxopimelate + L-Glutamate (R04467, EC 2.6.1.-). Catalysed by aminotransferase: K1I37_02605.
(7) N6-Acetyl-LL-2,6-diaminoheptanedioate => LL-2,6-Diaminoheptanedioate. N6-Acetyl-LL-2,6-diaminoheptanedioate + H2O <=> Acetate + LL-2,6-Diaminoheptanedioate (R02733, EC 3.5.1.47). Catalysed by N-acetyldiaminopimelate deacetylase: K1I37_02610.
(8) LL-2,6-Diaminoheptanedioate => meso-2,6-Diaminoheptanedioate. Reaction R02735 (dapF), as in step 8 of module M00016.
(9) meso-2,6-Diaminoheptanedioate => L-Lysine. Reaction R00451 (lysA), as in step 9 of module M00016.

## Histidine biosynthesis, PRPP => histidine (module M00026, partly present)
(1) 5-Phospho-alpha-D-ribose 1-diphosphate => 1-(5-Phospho-D-ribosyl)-ATP. 1-(5-Phospho-D-ribosyl)-ATP + Diphosphate <=> ATP + 5-Phospho-alpha-D-ribose 1-diphosphate (R01071, EC 2.4.2.17). Catalysed by ATP phosphoribosyltransferase: hisG (K1I37_07205); ATP phosphoribosyltransferase regulatory subunit: K1I37_07200.
(2) 1-(5-Phospho-D-ribosyl)-ATP => Phosphoribosyl-AMP. 1-(5-Phospho-D-ribosyl)-ATP + H2O <=> Phosphoribosyl-AMP + Diphosphate (R04035, EC 3.6.1.31). Catalysed by phosphoribosyl-AMP cyclohydrolase / phosphoribosyl-ATP pyrophosphohydrolase: hisIE (K1I37_07235).
(3) Phosphoribosyl-AMP => 5-(5-Phospho-D-ribosylaminoformimino)-1-(5-phosphoribosyl)-imidazole-4-carboxamide. Phosphoribosyl-AMP + H2O <=> 5-(5-Phospho-D-ribosylaminoformimino)-1-(5-phosphoribosyl)-imidazole-4-carboxamide (R04037, EC 3.5.4.19). Catalysed by phosphoribosyl-AMP cyclohydrolase / phosphoribosyl-ATP pyrophosphohydrolase: hisIE.
(4) 5-(5-Phospho-D-ribosylaminoformimino)-1-(5-phosphoribosyl)-imidazole-4-carboxamide <=> N-(5'-Phospho-D-1'-ribulosylformimino)-5-amino-1-(5''-phospho-D-ribosyl)-4-imidazolecarboxamide (R04640, EC 5.3.1.16). Catalysed by phosphoribosylformimino-5-aminoimidazole carboxamide ribotide isomerase: hisA (K1I37_07225).
(5) N-(5'-Phospho-D-1'-ribulosylformimino)-5-amino-1-(5''-phospho-D-ribosyl)-4-imidazolecarboxamide => D-erythro-1-(Imidazol-4-yl)glycerol 3-phosphate. N-(5'-Phospho-D-1'-ribulosylformimino)-5-amino-1-(5''-phospho-D-ribosyl)-4-imidazolecarboxamide + L-Glutamine <=> D-erythro-1-(Imidazol-4-yl)glycerol 3-phosphate + 1-(5'-Phosphoribosyl)-5-amino-4-imidazolecarboxamide + L-Glutamate (R04558, EC 4.3.2.10). Catalysed by imidazole glycerol-phosphate synthase subunit HisF: hisF (K1I37_07230); imidazole glycerol-phosphate synthase subunit HisH: hisH (K1I37_07220).
(6) D-erythro-1-(Imidazol-4-yl)glycerol 3-phosphate => 3-(Imidazol-4-yl)-2-oxopropyl phosphate. D-erythro-1-(Imidazol-4-yl)glycerol 3-phosphate <=> 3-(Imidazol-4-yl)-2-oxopropyl phosphate + H2O (R03457, EC 4.2.1.19). Catalysed by imidazoleglycerol-phosphate dehydratase: hisB (K1I37_07215).
(7) 3-(Imidazol-4-yl)-2-oxopropyl phosphate => L-Histidinol phosphate. L-Histidinol phosphate + 2-Oxoglutarate <=> 3-(Imidazol-4-yl)-2-oxopropyl phosphate + L-Glutamate (R03243, EC 2.6.1.9). Catalysed by histidinol-phosphate aminotransferase: hisC (K1I37_12715).
(8) L-Histidinol phosphate => L-Histidinol. Reaction R03013. No gene is listed for this step.
(9) L-Histidinol => L-Histidinal. L-Histidinol + NAD+ <=> L-Histidinal + NADH + H+ (R03012, EC 1.1.1.23). Catalysed by histidinol dehydrogenase: hisD (K1I37_07210).
(10) L-Histidinal => L-Histidine. L-Histidinal + H2O + NAD+ <=> L-Histidine + NADH + H+ (R01163, EC 1.1.1.23). Catalysed by histidinol dehydrogenase: hisD.

## Shikimate pathway, phosphoenolpyruvate + erythrose-4P => chorismate (module M00022, partly present)
(1) Phosphoenolpyruvate + D-Erythrose 4-phosphate => 2-Dehydro-3-deoxy-D-arabino-heptonate 7-phosphate. Phosphoenolpyruvate + D-Erythrose 4-phosphate + H2O <=> 2-Dehydro-3-deoxy-D-arabino-heptonate 7-phosphate + Orthophosphate (R01826, EC 2.5.1.54). Catalysed by 3-deoxy-7-phosphoheptulonate synthase: aroF (K1I37_11090), aroF (K1I37_11585), aroF (K1I37_18465).
(2) 2-Dehydro-3-deoxy-D-arabino-heptonate 7-phosphate => 3-Dehydroquinate. 2-Dehydro-3-deoxy-D-arabino-heptonate 7-phosphate <=> 3-Dehydroquinate + Orthophosphate (R03083, EC 4.2.3.4). Catalysed by 3-dehydroquinate synthase: aroB (K1I37_11620).
(3) 3-Dehydroquinate => 3-Dehydroshikimate. 3-Dehydroquinate <=> 3-Dehydroshikimate + H2O (R03084, EC 4.2.1.10). Catalysed by 3-dehydroquinate dehydratase II: K1I37_12335.
(4) 3-Dehydroshikimate => Shikimate. Reaction R02413. No gene is listed for this step.
(5) Shikimate => Shikimate 3-phosphate. ATP + Shikimate <=> ADP + Shikimate 3-phosphate (R02412, EC 2.7.1.71). Catalysed by shikimate kinase: K1I37_12375.
(6) Shikimate 3-phosphate => 5-O-(1-Carboxyvinyl)-3-phosphoshikimate. Phosphoenolpyruvate + Shikimate 3-phosphate <=> Orthophosphate + 5-O-(1-Carboxyvinyl)-3-phosphoshikimate (R03460, EC 2.5.1.19). Catalysed by 3-phosphoshikimate 1-carboxyvinyltransferase: aroA (K1I37_04795).
(7) 5-O-(1-Carboxyvinyl)-3-phosphoshikimate => Chorismate. 5-O-(1-Carboxyvinyl)-3-phosphoshikimate <=> Chorismate + Orthophosphate (R01714, EC 4.2.3.5). Catalysed by chorismate synthase: aroC (K1I37_11625).

## Arginine biosynthesis, glutamate => acetylcitrulline => arginine (module M00845, partly present)
(1) L-Glutamate => N-Acetyl-L-glutamate. Acetyl-CoA + L-Glutamate <=> CoA + N-Acetyl-L-glutamate (R00259, EC 2.3.1.1). Catalysed by amino-acid N-acetyltransferase: K1I37_08860.
(2) N-Acetyl-L-glutamate => N-Acetyl-L-glutamate 5-phosphate. ATP + N-Acetyl-L-glutamate <=> ADP + N-Acetyl-L-glutamate 5-phosphate (R02649, EC 2.7.2.8). Catalysed by acetylglutamate kinase: K1I37_08850.
(3) N-Acetyl-L-glutamate 5-phosphate => N-Acetyl-L-glutamate 5-semialdehyde. N-Acetyl-L-glutamate 5-semialdehyde + Orthophosphate + NADP+ <=> N-Acetyl-L-glutamate 5-phosphate + NADPH + H+ (R03443, EC 1.2.1.38). Catalysed by N-acetyl-gamma-glutamyl-phosphate reductase: argC (K1I37_08845).
(4) N-Acetyl-L-glutamate 5-semialdehyde => N-Acetylornithine. N-Acetylornithine + 2-Oxoglutarate <=> N-Acetyl-L-glutamate 5-semialdehyde + L-Glutamate (R02283, EC 2.6.1.11). Catalysed by acetylornithine/N-succinyldiaminopimelate aminotransferase: K1I37_08855.
(5) N-Acetylornithine + Carbamoyl phosphate => N-Acetyl-L-citrulline. Reaction R07245. No gene is listed for this step.
(6) N-Acetyl-L-citrulline => L-Citrulline. Reaction R09107. No gene is listed for this step.
(7) L-Citrulline + L-Aspartate => N-(L-Arginino)succinate. Reaction R01954 (K1I37_08875), as in step 2 of module M00844.
(8) N-(L-Arginino)succinate => L-Arginine + Fumarate. Reaction R01086 (argH), as in step 3 of module M00844.

## Formaldehyde assimilation, ribulose monophosphate pathway (module M00345, partly present)
(1) D-Ribulose 5-phosphate + Formaldehyde <=> D-arabino-Hex-3-ulose 6-phosphate. Reaction R05338 (hxlA), as in step 2 of module M00580.
(2) D-arabino-Hex-3-ulose 6-phosphate <=> D-Fructose 6-phosphate. Reaction R05339 (hxlB), as in step 1 of module M00580.
(3) D-Fructose 6-phosphate <=> D-Fructose 1,6-bisphosphate. ATP + D-Fructose 6-phosphate <=> ADP + D-Fructose 1,6-bisphosphate (R00756, EC 2.7.1.11). Catalysed by 6-phosphofructokinase 1: pfkA (K1I37_12885), pfkA (K1I37_16250).
(4) D-Fructose 1,6-bisphosphate <=> D-Glyceraldehyde 3-phosphate. D-Fructose 1,6-bisphosphate <=> Glycerone phosphate + D-Glyceraldehyde 3-phosphate (R01068, EC 4.1.2.13). Catalysed by fructose-bisphosphate aldolase, class I: K1I37_16245.

## Phenylalanine biosynthesis, chorismate => phenylpyruvate => phenylalanine (module M00024, partly present)
(1) Chorismate <=> Prephenate (R01715, EC 5.4.99.5). Catalysed by chorismate mutase: aroH (K1I37_11615).
(2) Prephenate => Phenylpyruvate. Prephenate <=> Phenylpyruvate + H2O + CO2 (R01373, EC 4.2.1.51). Catalysed by prephenate dehydratase: K1I37_10250.
(3) Phenylpyruvate => L-Phenylalanine. L-Phenylalanine + 2-Oxoglutarate <=> Phenylpyruvate + L-Glutamate (R00694, EC 2.6.1.1, 2.6.1.9). Catalysed by aspartate aminotransferase: K1I37_02690; histidinol-phosphate aminotransferase: hisC.

## Tyrosine biosynthesis, chorismate => HPP => tyrosine (module M00025, partly present)
(1) Chorismate => Prephenate. Reaction R01715 (aroH), as in step 1 of module M00024.
(2) Prephenate => 3-(4-Hydroxyphenyl)pyruvate. Prephenate + NAD+ <=> 3-(4-Hydroxyphenyl)pyruvate + CO2 + NADH + H+ (R01728, EC 1.3.1.12). Catalysed by prephenate dehydrogenase: K1I37_11580.
(3) 3-(4-Hydroxyphenyl)pyruvate => L-Tyrosine. L-Tyrosine + 2-Oxoglutarate <=> 3-(4-Hydroxyphenyl)pyruvate + L-Glutamate (R00734, EC 2.6.1.1, 2.6.1.9). Catalysed by aspartate aminotransferase: K1I37_02690; histidinol-phosphate aminotransferase: hisC.

## Isoleucine biosynthesis, pyruvate => 2-oxobutanoate (module M00535, partly present)
(1) Pyruvate => (R)-2-Methylmalate. Reaction R07399. No gene is listed for this step.
(2) (R)-2-Methylmalate => 2-Methylmaleate. (R)-2-Methylmalate <=> 2-Methylmaleate + H2O (R03896, EC 4.2.1.35). Catalysed by 3-isopropylmalate/(R)-2-methylmalate dehydratase large subunit: K1I37_07335, leuC (K1I37_17040); 3-isopropylmalate/(R)-2-methylmalate dehydratase small subunit: leuD (K1I37_07330), K1I37_07345, leuD (K1I37_17035).
(3) 2-Methylmaleate => D-erythro-3-Methylmalate. 2-Methylmaleate + H2O <=> D-erythro-3-Methylmalate (R03898, EC 4.2.1.35). Catalysed by 3-isopropylmalate/(R)-2-methylmalate dehydratase large subunit: K1I37_07335, leuC; 3-isopropylmalate/(R)-2-methylmalate dehydratase small subunit: leuD, K1I37_07345.
(4) D-erythro-3-Methylmalate => 2-Oxobutanoate. 2-Oxobutanoate + CO2 + NADH + H+ <=> D-erythro-3-Methylmalate + NAD+ (R00994, EC 1.1.1.85). Catalysed by 3-isopropylmalate dehydrogenase: leuB (K1I37_17045).

## Serine biosynthesis, glycerate-3P => serine (module M00020, partly present)
(1) 3-Phospho-D-glycerate <=> 3-Phosphonooxypyruvate. 3-Phospho-D-glycerate + NAD+ <=> 3-Phosphonooxypyruvate + NADH + H+ (R01513, EC 1.1.1.95). Catalysed by D-3-phosphoglycerate dehydrogenase / 2-oxoglutarate reductase: serA (K1I37_08890).
(2) 3-Phosphonooxypyruvate <=> O-Phospho-L-serine. O-Phospho-L-serine + 2-Oxoglutarate <=> 3-Phosphonooxypyruvate + L-Glutamate (R04173, EC 2.6.1.52). Catalysed by phosphoserine aminotransferase: serC (K1I37_08895).
(3) O-Phospho-L-serine => L-Serine. Reaction R00582. No gene is listed for this step.

## Further reactions
2,3,4,5-Tetrahydrodipicolinate => LL-2,6-Diaminoheptanedioate. LL-2,6-Diaminoheptanedioate + 2-Oxoglutarate <=> 2,3,4,5-Tetrahydrodipicolinate + L-Glutamate + H2O (R07613, EC 2.6.1.83). Catalysed by LL-diaminopimelate aminotransferase: K1I37_04195, K1I37_19290.
L-Threonine => 2-Oxobutanoate. L-Threonine <=> 2-Oxobutanoate + Ammonia (R00996, EC 4.3.1.19). Catalysed by threonine dehydratase: ilvA (K1I37_12720).
L-Methionine => S-Adenosyl-L-methionine. Orthophosphate + Diphosphate + S-Adenosyl-L-methionine <=> ATP + L-Methionine + H2O (R00177, EC 2.5.1.6). Catalysed by S-adenosylmethionine synthetase: metK (K1I37_19590).
S-Adenosyl-L-homocysteine => S-Ribosyl-L-homocysteine. S-Adenosyl-L-homocysteine + H2O <=> S-Ribosyl-L-homocysteine + Adenine (R00194, EC 3.2.2.9). Catalysed by adenosylhomocysteine nucleosidase: K1I37_18765.
L-Arginine => L-Ornithine + Urea. L-Arginine + H2O <=> L-Ornithine + Urea (R00551, EC 3.5.3.1). Catalysed by arginase: rocF (K1I37_01875), rocF (K1I37_12955).
O-Phospho-L-homoserine => L-Threonine. O-Phospho-L-homoserine + H2O <=> L-Threonine + Orthophosphate (R01466, EC 4.2.3.1). Catalysed by threonine synthase: thrC (K1I37_08085).
L-Arogenate => L-Phenylalanine. L-Arogenate <=> L-Phenylalanine + H2O + CO2 (R00691, EC 4.2.1.51). Catalysed by prephenate dehydratase: K1I37_10250.
D-Ribose 5-phosphate => 5-Phospho-alpha-D-ribose 1-diphosphate. ATP + D-Ribose 5-phosphate <=> AMP + 5-Phospho-alpha-D-ribose 1-diphosphate (R01049, EC 2.7.6.1). Catalysed by ribose-phosphate pyrophosphokinase: K1I37_01345.
3-Methyl-2-oxobutanoic acid => alpha-Isopropylmalate. alpha-Isopropylmalate + CoA <=> Acetyl-CoA + 3-Methyl-2-oxobutanoic acid + H2O (R01213, EC 2.3.3.13). Catalysed by 2-isopropylmalate synthase: K1I37_04255, cimA (K1I37_06685), K1I37_17050.
alpha-Isopropylmalate => (2R,3S)-3-Isopropylmalate. (2R,3S)-3-Isopropylmalate <=> alpha-Isopropylmalate (R10170, EC 4.2.1.33). Catalysed by 3-isopropylmalate/(R)-2-methylmalate dehydratase large subunit: K1I37_07335, leuC; 3-isopropylmalate/(R)-2-methylmalate dehydratase small subunit: leuD, K1I37_07345.
(2R,3S)-3-Isopropylmalate => 4-Methyl-2-oxopentanoate. (2R,3S)-3-Isopropylmalate + NAD+ <=> 4-Methyl-2-oxopentanoate + CO2 + NADH + H+ (R10052, EC 1.1.1.85). Catalysed by 3-isopropylmalate dehydrogenase: leuB.
L-Aspartate <=> Oxaloacetate. L-Aspartate + 2-Oxoglutarate <=> Oxaloacetate + L-Glutamate (R00355, EC 2.6.1.1). Catalysed by aspartate aminotransferase: K1I37_02690.
L-Aspartate => L-Alanine. L-Aspartate <=> L-Alanine + CO2 (R00397, EC 4.1.1.12). Catalysed by aspartate 4-decarboxylase: aspD (K1I37_06695).
L-Aspartate => L-Asparagine. ATP + L-Aspartate + L-Glutamine + H2O <=> AMP + Diphosphate + L-Asparagine + L-Glutamate (R00578, EC 6.3.5.4). Catalysed by asparagine synthase (glutamine-hydrolysing): asnB (K1I37_01150).
L-Glutamate => L-Glutamine. ATP + L-Glutamate + Ammonia <=> ADP + Orthophosphate + L-Glutamine (R00253, EC 6.3.1.2). Catalysed by glutamine synthetase: glnA (K1I37_00900), glnA (K1I37_10715), glnA (K1I37_19640).
L-Glutamine => L-Glutamate. 2 L-Glutamate + NADP+ <=> L-Glutamine + 2-Oxoglutarate + NADPH + H+ (R00114, EC 1.4.1.13). Catalysed by glutamate synthase (NADPH) large chain: K1I37_08865.
L-Threonine <=> Glycine. L-Threonine <=> Glycine + Acetaldehyde (R00751, EC 4.1.2.48). Catalysed by threonine aldolase: ltaE (K1I37_18705).
Glycine <=> L-Serine. 5,10-Methylenetetrahydrofolate + Glycine + H2O <=> Tetrahydrofolate + L-Serine (R00945, EC 2.1.2.1). Catalysed by glycine hydroxymethyltransferase: K1I37_02840, K1I37_13270.
L-Serine => Pyruvate. L-Serine <=> Pyruvate + Ammonia (R00220, EC 4.3.1.19). Catalysed by threonine dehydratase: ilvA.
(S)-1-Pyrroline-5-carboxylate => L-Proline. L-Proline + NAD+ <=> (S)-1-Pyrroline-5-carboxylate + NADH + H+ (R01248, EC 1.5.1.2). Catalysed by pyrroline-5-carboxylate reductase: proC.
O-Phospho-L-serine => L-Cysteine. O-Phospho-L-serine + Hydrogen sulfide <=> L-Cysteine + Orthophosphate (R07274, EC 2.5.1.47). Catalysed by cysteine synthase: cysK.
L-Histidinol => L-Histidine. L-Histidinol + 2 NAD+ + H2O <=> L-Histidine + 2 NADH + 2 H+ (R01158, EC 1.1.1.23). Catalysed by histidinol dehydrogenase: hisD.
L-Leucine <=> 4-Methyl-2-oxopentanoate. L-Leucine + 2-Oxoglutarate <=> 4-Methyl-2-oxopentanoate + L-Glutamate (R01090, EC 2.6.1.42). Catalysed by branched-chain amino acid aminotransferase: ilvE.

## Modules complete in this genome
Lysine biosynthesis, DAP aminotransferase pathway, aspartate => lysine (M00527)
Valine/isoleucine biosynthesis, pyruvate => valine / 2-oxobutanoate => isoleucine (M00019)
Cysteine biosynthesis, serine => cysteine (M00021)
Tryptophan biosynthesis, chorismate => tryptophan (M00023)
Citrate cycle, first carbon oxidation, oxaloacetate => 2-oxoglutarate (M00010)
Glycolysis, core module involving three-carbon compounds (M00002)
PRPP biosynthesis, ribose-5P => PRPP (M00005)
Pentose phosphate pathway, non-oxidative phase, fructose-6P => ribose-5P (M00007)
Proline biosynthesis, glutamate => proline (M00015)
Lysine biosynthesis, succinyl-DAP pathway, aspartate => lysine (M00016)
Methionine biosynthesis, aspartate => homoserine => methionine (M00017)
Threonine biosynthesis, aspartate => homoserine => threonine (M00018)
Isoleucine biosynthesis, threonine => 2-oxobutanoate => isoleucine (M00570)
Pentose phosphate pathway, archaea, fructose-6P => ribose-5P (M00580)
Leucine biosynthesis, 2-oxoisovalerate => 2-oxoisocaproate (M00432)
Arginine biosynthesis, ornithine => arginine (M00844)
